(aminomethyl)phosphonate degradation in an organism or community that the file does not name
Subsystem of GCA_014131695.1 (dienerlab/2026_strain_course), a genome-scale metabolic model of an organism or community that the file does not name. It holds 6 reactions and 3 genes.

- H2O + PPi -> 2 Phosphate + H+ in the cytosol. diphosphate phosphohydrolase (EC 3.6.1.1), encoded by CP036346_1_2646. KEGG R00004; MetaNetX MNXR100808.
- H2O + Triphosphate -> PPi + Phosphate + H+ in the cytosol. Triphosphate phosphohydrolase (EC 3.6.1.1), encoded by CP036346_1_2646. KEGG R00138; MetaNetX MNXR103069.
- PRPP + Adenine -> PPi + H+ + AMP in the cytosol. AMP:diphosphate phospho-D-ribosyltransferase (EC 2.4.2.8), encoded by CP036346_1_1416 or CP036346_1_310. KEGG R00190; MetaNetX MNXR95482.
- PRPP + Guanine -> PPi + H+ + GMP in the cytosol. GMP:diphosphate 5-phospho-alpha-D-ribosyltransferase (EC 2.4.2.8), encoded by CP036346_1_1416 or CP036346_1_310. KEGG R01229; MetaNetX MNXR100409.
- PRPP + 5-Amino-4-imidazolecarboxyamide -> PPi + H+ + AICAR in the cytosol. 1-(5'-Phosphoribosyl)-5-amino-4-imidazolecarboxamide:pyrophosphate phosphoribosyltransferase (EC 2.4.2.7), encoded by CP036346_1_1416. KEGG R04378; MetaNetX MNXR95483.
- PPi + H+ + AICAR <-> PRPP + C04051 in the cytosol. adenine phosphoribosyltransferase (EC 2.4.2.7), encoded by CP036346_1_1416. KEGG R04378; MetaNetX MNXR95483.

Genes: CP036346_1_2646, CP036346_1_1416, CP036346_1_310